D-Glutamine and D-glutamate metabolism in Bifidobacterium breve
Subsystem of Bifidobacterium_breve (ChildrenGutMicrobialGEMs), a genome-scale metabolic model of Bifidobacterium breve. It holds 3 reactions.

1. L-Glutamate racemase (rxn00193), EC 5.1.1.3
   L-Glutamate ⇌ D-Glutamate  (cyrosol)

2. UDP-N-acetylmuramoyl-L-alanine:D-glutamate ligase(ADP-forming) (rxn02008), EC 6.3.2.9
   ATP + D-Glutamate + UDP-N-acetylmuramoyl-L-alanine → H+ + ADP + Phosphate + UDP-N-acetylmuramoyl-L-alanyl-D-glutamate  (cyrosol)

3. UDP-N-acetylmuramate:L-alanine ligase (ADP-forming) (rxn02286), EC 6.3.2.8
   ATP + L-Alanine + UDP-MurNAc → H+ + ADP + Phosphate + UDP-N-acetylmuramoyl-L-alanine  (cyrosol)